Folate biosynthesis in Latilactobacillus sakei subsp. sakei LS25
Subsystem of Lactobacillus sakei subsp. sakei LS25 (Tjmoutinho/Lactobacillus), a genome-scale metabolic model of Latilactobacillus sakei subsp. sakei LS25. It holds 9 reactions and 7 genes.
The model file names no subsystems; reactions are grouped by the subsystem or pathway that their identifiers have in BiGG, VMH, KEGG or MetaCyc, so a group may be only a fragment of its pathway.

1. ATP:2-amino-4-hydroxy-6-hydroxymethyl-7,8-dihydropteridine 6'-pyrophosphotransferase (rxn02503_c), EC 2.7.6.3
   ATP + 6-hydroxymethyl dihydropterin <-> AMP + H+ + 2-Amino-4-hydroxy-6-hydroxymethyl-7-8-dihydropteridinediphosphate  (cytosol)
   Genes: 1285582_._4_._peg_._1170

2. 2-amino-4-hydroxy-6-hydroxymethyl-7,8-dihydropteridine-diphosphate:4-aminobenzoate 2-amino-4-hydroxydihydropteridine-6-methenyltransferase (rxn02201_c), EC 2.5.1.15
   ABEE + 2-Amino-4-hydroxy-6-hydroxymethyl-7-8-dihydropteridinediphosphate -> PPi + H+ + Dihydropteroate  (cytosol)
   Genes: 1285582_._4_._peg_._1167

3. 2-amino-4-hydroxy-6-hydroxymethyl-7,8-dihydropteridine:4-aminobenzoate 2-amino-4-hydroxydihydropteridine-6-methenyltransferase (rxn02200_c), EC 2.5.1.15
   ABEE + 6-hydroxymethyl dihydropterin <-> H2O + Dihydropteroate  (cytosol)
   Genes: 1285582_._4_._peg_._1167

4. 7,8-dihydropteroate:L-glutamate ligase (ADP-forming) (rxn01603_c), EC 6.3.2.12, 6.3.2.17
   ATP + L-Glutamate + Dihydropteroate -> ADP + Phosphate + H+ + Dihydrofolate  (cytosol)
   Genes: (1285582_._4_._peg_._1168 or 1285582_._4_._peg_._907) and (1285582_._4_._peg_._1168 or 1285582_._4_._peg_._907)

5. GTP 8,9-hydrolase (rxn00302_c), EC 3.5.4.16
   H2O + GTP -> Formamidopyrimidine nucleoside triphosphate  (cytosol)
   Genes: 1285582_._4_._peg_._1169 or (1285582_._4_._peg_._1718 or 1285582_._4_._peg_._93)

6. formamidopyrimidine nucleoside triphosphate amidohydrolase (rxn03419_c), EC 3.5.4.16
   H2O + Formamidopyrimidine nucleoside triphosphate <-> Formate + H+ + 2,5-Diaminopyrimidine nucleoside triphosphate  (cytosol)
   Genes: 1285582_._4_._peg_._1169 or (1285582_._4_._peg_._1718 or 1285582_._4_._peg_._93)

7. 2,5-Diaminopyrimidine nucleoside triphosphate mutase (rxn03421_c), EC 3.5.4.16
   2,5-Diaminopyrimidine nucleoside triphosphate <-> 2,5-Diamino-6-(5'-triphosphoryl-3',4'-trihydroxy-2'-oxopentyl)- amino-4-oxopyrimidine  (cytosol)
   Genes: 1285582_._4_._peg_._1169 or (1285582_._4_._peg_._1718 or 1285582_._4_._peg_._93)

8. 2-Amino-4-hydroxy-6-(erythro-1,2,3-trihydroxypropyl) dihydropteridine triphosphate hydrolase (rxn03174_c), EC 3.5.4.16
   2,5-Diamino-6-(5'-triphosphoryl-3',4'-trihydroxy-2'-oxopentyl)- amino-4-oxopyrimidine -> H2O + 7,8-Dihydroneopterin 3'-triphosphate  (cytosol)
   Genes: 1285582_._4_._peg_._1169 or (1285582_._4_._peg_._1718 or 1285582_._4_._peg_._93)

9. Tetrahydrofolate:L-glutamate gamma-ligase (ADP-forming) (rxn00689_c), EC 6.3.2.17
   ATP + L-Glutamate + Tetrahydrofolate -> ADP + Phosphate + H+ + THF-L-glutamate  (cytosol)
   Genes: (1285582_._4_._peg_._1168 or 1285582_._4_._peg_._907) and (1285582_._4_._peg_._1168 or 1285582_._4_._peg_._907)